A KEGG organism pathway
Organism: Pseudomonas psychrophila (Prokaryotes > Bacteria > other Gammaproteobacteria > Pseudomonas) (part 6 of 10)
Genes are placed on KEGG's reference pathway by orthology. The organism may not use every step.

Reaction sequence 78
Step 9: Thiamin monophosphate <=> Thiamin diphosphate. ATP + Thiamin monophosphate <=> ADP + Thiamin diphosphate (R00617, EC 2.7.4.16). Catalysed by thiamine-monophosphate kinase: thiL (G5J76_05725).

Reaction sequence 79
Step 1: L-Glutamine <=> Carbamoyl phosphate. 2 ATP + L-Glutamine + HCO3- + H2O <=> 2 ADP + Orthophosphate + L-Glutamate + Carbamoyl phosphate (R00575, EC 6.3.5.5). Catalysed by carbamoyl-phosphate synthase large subunit: carB (G5J76_23485); carbamoyl-phosphate synthase small subunit: carA (G5J76_23490).
Step 2: Carbamoyl phosphate <=> N-Carbamoyl-L-aspartate. Carbamoyl phosphate + L-Aspartate <=> Orthophosphate + N-Carbamoyl-L-aspartate (R01397, EC 2.1.3.2). Catalysed by aspartate carbamoyltransferase catalytic subunit: G5J76_04435.
Step 3: N-Carbamoyl-L-aspartate <=> (S)-Dihydroorotate. (S)-Dihydroorotate + H2O <=> N-Carbamoyl-L-aspartate (R01993, EC 3.5.2.3). Catalysed by dihydroorotase: G5J76_04430, pyrC (G5J76_07855).
Step 4: (S)-Dihydroorotate <=> Orotate. (S)-Dihydroorotate + Quinone <=> Orotate + Hydroquinone (R01868, EC 1.3.5.2). Catalysed by dihydroorotate dehydrogenase: G5J76_08955.
Step 5: Orotate + 5-Phospho-alpha-D-ribose 1-diphosphate <=> Orotidine 5'-phosphate. Orotidine 5'-phosphate + Diphosphate <=> Orotate + 5-Phospho-alpha-D-ribose 1-diphosphate (R01870, EC 2.4.2.10). Catalysed by orotate phosphoribosyltransferase: pyrE (G5J76_03735).
Step 6: Orotidine 5'-phosphate <=> UMP. Orotidine 5'-phosphate <=> UMP + CO2 (R00965, EC 4.1.1.23). Catalysed by orotidine-5'-phosphate decarboxylase: pyrF (G5J76_11670).

Reaction sequence 80 (genes listed for only part of it)
Step 1: L-Lysine <=> D-Lysine (R00460, EC 5.1.1.10). Catalysed by amino-acid racemase: G5J76_16865.
Step 2: D-Lysine <=> 6-Amino-2-oxohexanoate (R13034). Catalysed by D-lysine oxidase: G5J76_12915.
Step 3: 6-Amino-2-oxohexanoate <=> Delta1-Piperideine-2-carboxylate. 6-Amino-2-oxohexanoate <=> Delta1-Piperideine-2-carboxylate + H2O (R04175). Non-enzymatic.
Step 4: Delta1-Piperideine-2-carboxylate <=> L-Pipecolate. L-Pipecolate + NADP+ <=> Delta1-Piperideine-2-carboxylate + NADPH + H+ (R02203, EC 1.5.1.21). Catalysed by delta1-piperideine-2-carboxylate reductase: G5J76_12940, G5J76_14145.
Step 5: L-Pipecolate <=> (S)-2,3,4,5-Tetrahydropyridine-2-carboxylate. (S)-2,3,4,5-Tetrahydropyridine-2-carboxylate <=> L-Pipecolate (R08414). Catalysed by L-pipecolate oxidase: G5J76_00635.
Step 6: (S)-2,3,4,5-Tetrahydropyridine-2-carboxylate <=> L-2-Aminoadipate 6-semialdehyde. Reaction R02317. No gene is listed for this step.
Step 7: L-2-Aminoadipate 6-semialdehyde <=> L-2-Aminoadipate (R13037). Catalysed by L-aminoadipate-semialdehyde dehydrogenase: G5J76_00640.
Step 8: L-2-Aminoadipate <=> 2-Oxoadipate. L-2-Aminoadipate + 2-Oxoglutarate <=> 2-Oxoadipate + L-Glutamate (R01939, EC 2.6.1.39). Catalysed by 2-aminoadipate transaminase: G5J76_18545.
Step 9: 2-Oxoadipate <=> (R)-2-Hydroxyglutarate. Reaction R13011. No gene is listed for this step.
Step 10: (R)-2-Hydroxyglutarate <=> 2-Oxoglutarate. Reaction R13036. No gene is listed for this step.
Step 11: 2-Oxoglutarate <=> Succinate. Reaction R12216. No gene is listed for this step.

Reaction sequence 81 (genes listed for only part of it)
Step 1: Acetyl-CoA + Oxaloacetate <=> Citrate. Reaction R00351 (gltA, prpC), as in step 1 of reaction sequence 3.
Step 2: Citrate <=> cis-Aconitate. Reaction R01325 (acnB, acnA), as in step 2 of reaction sequence 3.
Step 3: cis-Aconitate <=> Isocitrate. Reaction R01900 (acnB, acnA), as in step 2 of reaction sequence 3.
Step 4: Isocitrate <=> Glyoxylate. Isocitrate <=> Succinate + Glyoxylate (R00479, EC 4.1.3.1). Catalysed by isocitrate/methylisocitrate lyase: aceA.
Step 5: Acetyl-CoA + Glyoxylate <=> (S)-Malate. (S)-Malate + CoA <=> Acetyl-CoA + H2O + Glyoxylate (R00472, EC 2.3.3.9). Catalysed by malate synthase: G5J76_04935.
Step 6: (S)-Malate <=> Oxaloacetate. Reaction R00342. No gene is listed for this step.

Reaction sequence 82
Step 1: L-Valine <=> 3-Methyl-2-oxobutanoic acid. Reaction R01214 (G5J76_01070), as in step 5 of reaction sequence 7.
Step 2: 3-Methyl-2-oxobutanoic acid <=> 2-Dehydropantoate. 5,10-Methylenetetrahydrofolate + 3-Methyl-2-oxobutanoic acid + H2O <=> Tetrahydrofolate + 2-Dehydropantoate (R01226, EC 2.1.2.11). Catalysed by 3-methyl-2-oxobutanoate hydroxymethyltransferase: panB (G5J76_23360).
Step 3: 2-Dehydropantoate <=> (R)-Pantoate. (R)-Pantoate + NADP+ <=> 2-Dehydropantoate + NADPH + H+ (R02472, EC 1.1.1.169). Catalysed by 2-dehydropantoate 2-reductase: G5J76_20365.
Step 4: New starting compound: L-Aspartate <=> beta-Alanine. L-Aspartate <=> beta-Alanine + CO2 (R00489, EC 4.1.1.15). Catalysed by glutamate decarboxylase: G5J76_06530.
Step 5: (R)-Pantoate + beta-Alanine <=> Pantothenate. ATP + (R)-Pantoate + beta-Alanine <=> AMP + Diphosphate + Pantothenate (R02473, EC 6.3.2.1). Catalysed by pantoate--beta-alanine ligase: G5J76_23365.

Reaction sequence 83 (genes listed for only part of it)
Step 1: Xanthine <=> Urate. Reaction R02103 (xdhA, xdhB), as in step 7 of reaction sequence 32.
Step 2: Urate <=> 5-Hydroxyisourate. Reaction R02106 or R09514. No gene is listed for this step.
Step 3: 5-Hydroxyisourate <=> 5-Hydroxy-2-oxo-4-ureido-2,5-dihydro-1H-imidazole-5-carboxylate. 5-Hydroxyisourate + H2O <=> 5-Hydroxy-2-oxo-4-ureido-2,5-dihydro-1H-imidazole-5-carboxylate (R06601, EC 3.5.2.17). Catalysed by 5-hydroxyisourate hydrolase: uraH (G5J76_01860), uraH (G5J76_18565).
Step 4: 5-Hydroxy-2-oxo-4-ureido-2,5-dihydro-1H-imidazole-5-carboxylate <=> (S)-Allantoin. 5-Hydroxy-2-oxo-4-ureido-2,5-dihydro-1H-imidazole-5-carboxylate <=> (S)-Allantoin + CO2 (R06604, EC 4.1.1.97). Catalysed by 2-oxo-4-hydroxy-4-carboxy-5-ureidoimidazoline decarboxylase: uraD (G5J76_18575).
Step 5: (S)-Allantoin <=> Allantoate. (S)-Allantoin + H2O <=> Allantoate (R02425, EC 3.5.2.5). Catalysed by allantoinase: puuE (G5J76_18570).
Step 6: Allantoate <=> Urea. Allantoate + H2O <=> (S)-Ureidoglycolate + Urea (R02422, EC 3.5.3.4). Catalysed by allantoicase: alc (G5J76_18580).

Reaction sequence 84 (genes listed for only part of it)
Step 1: UDP-glucose <=> UDP-glucuronate. UDP-glucose + H2O + 2 NAD+ <=> UDP-glucuronate + 2 NADH + 2 H+ (R00286, EC 1.1.1.22). Catalysed by UDPglucose 6-dehydrogenase: G5J76_14640.
Step 2: UDP-glucuronate <=> UDP-L-Ara4O. UDP-glucuronate + NAD+ <=> UDP-L-Ara4O + CO2 + NADH + H+ (R07658, EC 1.1.1.305). Catalysed by UDP-4-amino-4-deoxy-L-arabinose formyltransferase / UDP-glucuronic acid dehydrogenase (UDP-4-keto-hexauronic acid decarboxylating): arnA (G5J76_14665).
Step 3: UDP-L-Ara4O <=> UDP-L-Ara4N. Reaction R07659. No gene is listed for this step.
Step 4: UDP-L-Ara4N <=> UDP-L-Ara4FN. 10-Formyltetrahydrofolate + UDP-L-Ara4N <=> Tetrahydrofolate + UDP-L-Ara4FN (R07660, EC 2.1.2.13). Catalysed by UDP-4-amino-4-deoxy-L-arabinose formyltransferase / UDP-glucuronic acid dehydrogenase (UDP-4-keto-hexauronic acid decarboxylating): arnA.
Step 5: UDP-L-Ara4FN <=> Undecaprenyl phosphate alpha-L-Ara4FN. UDP-L-Ara4FN + di-trans,poly-cis-Undecaprenyl phosphate <=> Undecaprenyl phosphate alpha-L-Ara4FN + UDP (R07661, EC 2.4.2.53). Catalysed by undecaprenyl-phosphate 4-deoxy-4-formamido-L-arabinose transferase: arnC (G5J76_14670).
Step 6: Undecaprenyl phosphate alpha-L-Ara4FN <=> Undecaprenyl phosphate alpha-L-Ara4N. Undecaprenyl phosphate alpha-L-Ara4FN + H2O <=> Undecaprenyl phosphate alpha-L-Ara4N + Formate (R07662, EC 3.5.1.-). Catalysed by undecaprenyl phosphate-alpha-L-ara4FN deformylase: G5J76_14660.

Reaction sequence 85 (genes listed for only part of it)
Step 1: UDP <=> dUDP. Reaction R02018 (G5J76_20520, G5J76_20970), as in step 7 of reaction sequence 18.
Step 2: dUDP <=> dUTP. Reaction R02331 (ndk), as in step 8 of reaction sequence 18.
Step 3: dUTP <=> dUMP. dUTP + H2O <=> dUMP + Diphosphate (R02100, EC 3.6.1.23). Catalysed by dUTP diphosphatase: dut (G5J76_03720).
Step 4: dUMP <=> dTMP. dUMP + 5,10-Methylenetetrahydrofolate <=> Dihydrofolate + dTMP (R02101, EC 2.1.1.45). Catalysed by thymidylate synthase: G5J76_04160.
Step 5: dTMP <=> dTDP. Reaction R02094. No gene is listed for this step.
Step 6: dTDP <=> dTTP. ATP + dTDP <=> ADP + dTTP (R02093, EC 2.7.4.6). Catalysed by nucleoside-diphosphate kinase: ndk.

Reaction sequence 86
Step 1: L-Glutamate <=> 4-Aminobutanoate. L-Glutamate <=> 4-Aminobutanoate + CO2 (R00261, EC 4.1.1.15). Catalysed by glutamate decarboxylase: G5J76_06530.
Step 2: 4-Aminobutanoate <=> Succinate semialdehyde. 4-Aminobutanoate + 2-Oxoglutarate <=> Succinate semialdehyde + L-Glutamate (R01648, EC 2.6.1.19). Catalysed by 5-aminovalerate/4-aminobutyrate aminotransferase: gabT.
Step 3: Succinate semialdehyde <=> Succinate. Succinate semialdehyde + NAD+ + H2O <=> Succinate + NADH + H+ (R00713, EC 1.2.1.16). Catalysed by succinate-semialdehyde dehydrogenase / glutarate-semialdehyde dehydrogenase: gabD. Alternatively: Succinate semialdehyde + NADP+ + H2O <=> Succinate + NADPH + H+ (R00714, EC 1.2.1.16, 1.2.1.79). Catalysed by succinate-semialdehyde dehydrogenase / glutarate-semialdehyde dehydrogenase: gabD.

Reaction sequence 87 (genes listed for only part of it)
Step 1: D-Glucuronate <=> D-Fructuronate. Reaction R01482. No gene is listed for this step.
Step 2: D-Fructuronate <=> D-Mannonate. D-Mannonate + NAD+ <=> D-Fructuronate + NADH + H+ (R02454, EC 1.1.1.57). Catalysed by fructuronate reductase: G5J76_07210.
Step 3: D-Mannonate <=> 2-Dehydro-3-deoxy-D-gluconate. D-Mannonate <=> 2-Dehydro-3-deoxy-D-gluconate + H2O (R05606, EC 4.2.1.8). Catalysed by mannonate dehydratase: uxuA (G5J76_07215); mannonate dehydratase: G5J76_07195.
Step 4: 2-Dehydro-3-deoxy-D-gluconate <=> 2-Dehydro-3-deoxy-6-phospho-D-gluconate. ATP + 2-Dehydro-3-deoxy-D-gluconate <=> ADP + 2-Dehydro-3-deoxy-6-phospho-D-gluconate (R01541, EC 2.7.1.45). Catalysed by 2-dehydro-3-deoxygluconokinase: G5J76_07190, G5J76_14225.
Step 5: 2-Dehydro-3-deoxy-6-phospho-D-gluconate <=> Pyruvate + D-Glyceraldehyde 3-phosphate. Reaction R05605 (G5J76_21130), as in step 4 of reaction sequence 45.

Reaction sequence 88 (genes listed for only part of it)
Step 1: Sedoheptulose 7-phosphate <=> D-glycero-beta-D-manno-Heptose 7-phosphate (R05645, EC 5.3.1.28). Catalysed by D-sedoheptulose 7-phosphate isomerase: G5J76_06945.
Step 2: D-glycero-beta-D-manno-Heptose 7-phosphate <=> D-glycero-beta-D-manno-Heptose 1,7-bisphosphate. ATP + D-glycero-beta-D-manno-Heptose 7-phosphate <=> ADP + D-glycero-beta-D-manno-Heptose 1,7-bisphosphate (R05646, EC 2.7.1.167). Catalysed by D-beta-D-heptose 7-phosphate kinase / D-beta-D-heptose 1-phosphate adenosyltransferase: hldE (G5J76_00970).
Step 3: D-glycero-beta-D-manno-Heptose 1,7-bisphosphate <=> D-glycero-beta-D-manno-Heptose 1-phosphate. D-glycero-beta-D-manno-Heptose 1,7-bisphosphate + H2O <=> D-glycero-beta-D-manno-Heptose 1-phosphate + Orthophosphate (R05647, EC 3.1.3.82). Catalysed by D-glycero-D-manno-heptose 1,7-bisphosphate phosphatase: gmhB (G5J76_03010).
Step 4: D-glycero-beta-D-manno-Heptose 1-phosphate <=> ADP-D-glycero-beta-D-manno-heptose. ATP + D-glycero-beta-D-manno-Heptose 1-phosphate <=> Diphosphate + ADP-D-glycero-beta-D-manno-heptose (R05644, EC 2.7.7.70). Catalysed by D-beta-D-heptose 7-phosphate kinase / D-beta-D-heptose 1-phosphate adenosyltransferase: hldE.
Step 5: ADP-D-glycero-beta-D-manno-heptose <=> ADP-L-glycero-beta-D-manno-heptose. Reaction R05176. No gene is listed for this step.

Reaction sequence 89
Step 1: Dimethylallyl diphosphate + Isopentenyl diphosphate <=> Geranyl diphosphate. Dimethylallyl diphosphate + Isopentenyl diphosphate <=> Diphosphate + Geranyl diphosphate (R01658, EC 2.5.1.1). Catalysed by geranylgeranyl diphosphate synthase, type II: ispA (G5J76_05755).
Step 2: Geranyl diphosphate + Isopentenyl diphosphate <=> trans,trans-Farnesyl diphosphate. Geranyl diphosphate + Isopentenyl diphosphate <=> Diphosphate + trans,trans-Farnesyl diphosphate (R02003, EC 2.5.1.10). Catalysed by geranylgeranyl diphosphate synthase, type II: ispA.
Step 3: trans,trans-Farnesyl diphosphate + Isopentenyl diphosphate <=> Geranylgeranyl diphosphate. trans,trans-Farnesyl diphosphate + Isopentenyl diphosphate <=> Diphosphate + Geranylgeranyl diphosphate (R02061, EC 2.5.1.29). Catalysed by geranylgeranyl diphosphate synthase, type II: ispA.

Reaction sequence 90 (genes listed for only part of it)
Step 1: L-Methionine <=> S-Adenosyl-L-methionine. Orthophosphate + Diphosphate + S-Adenosyl-L-methionine <=> ATP + L-Methionine + H2O (R00177, EC 2.5.1.6). Catalysed by S-adenosylmethionine synthetase: G5J76_04615.
Step 2: S-Adenosyl-L-methionine <=> S-Adenosyl-L-homocysteine. S-Adenosyl-L-methionine + DNA cytosine <=> S-Adenosyl-L-homocysteine + 5-Methylcytosine in DNA (R04858, EC 2.1.1.37). Catalysed by DNA (cytosine-5)-methyltransferase 1: G5J76_07280.
Step 3: S-Adenosyl-L-homocysteine <=> L-Homocysteine. S-Adenosyl-L-homocysteine + H2O <=> Adenosine + L-Homocysteine (R00192, EC 3.13.2.1). Catalysed by adenosylhomocysteinase: G5J76_04510.
Step 4: L-Serine + L-Homocysteine <=> L-Cystathionine. Reaction R01290. No gene is listed for this step.

Reaction sequence 91 (genes listed for only part of it)
Step 1: Putrescine <=> gamma-L-Glutamylputrescine. Reaction R07414. No gene is listed for this step.
Step 2: gamma-L-Glutamylputrescine <=> gamma-Glutamyl-gamma-aminobutyraldehyde. gamma-L-Glutamylputrescine + H2O + Oxygen <=> gamma-Glutamyl-gamma-aminobutyraldehyde + Ammonia + Hydrogen peroxide (R07415, EC 1.4.3.-). Catalysed by gamma-glutamylputrescine oxidase: G5J76_03655, G5J76_12125, G5J76_18015, G5J76_23640.
Step 3: gamma-Glutamyl-gamma-aminobutyraldehyde <=> 4-(L-gamma-Glutamylamino)butanoate. gamma-Glutamyl-gamma-aminobutyraldehyde + NAD+ + H2O <=> 4-(L-gamma-Glutamylamino)butanoate + NADH + H+ (R07417, EC 1.2.1.99). Catalysed by 4-(gamma-glutamylamino)butanal dehydrogenase: G5J76_13755. Alternatively: gamma-Glutamyl-gamma-aminobutyraldehyde + NADP+ + H2O <=> 4-(L-gamma-Glutamylamino)butanoate + NADPH + H+ (R07418, EC 1.2.1.99). Catalysed by 4-(gamma-glutamylamino)butanal dehydrogenase: G5J76_13755.
Step 4: 4-(L-gamma-Glutamylamino)butanoate <=> 4-Aminobutanoate. Reaction R07419. No gene is listed for this step.

Reaction sequence 92 (genes listed for only part of it)
Step 1: Tetrahydrofolate <=> 5,10-Methylenetetrahydrofolate. Reaction R00945 (G5J76_04840, G5J76_06310), as in step 4 of reaction sequence 25.
Step 2: 5,10-Methylenetetrahydrofolate <=> 5,10-Methenyltetrahydrofolate. 5,10-Methylenetetrahydrofolate + NADP+ <=> 5,10-Methenyltetrahydrofolate + NADPH (R01220, EC 1.5.1.5). Catalysed by methylenetetrahydrofolate dehydrogenase (NADP+) / methenyltetrahydrofolate cyclohydrolase: folD (G5J76_20010).
Step 3: 5,10-Methenyltetrahydrofolate <=> 10-Formyltetrahydrofolate. 5,10-Methenyltetrahydrofolate + H2O <=> 10-Formyltetrahydrofolate + H+ (R01655, EC 3.5.4.9). Catalysed by methylenetetrahydrofolate dehydrogenase (NADP+) / methenyltetrahydrofolate cyclohydrolase: folD.
Step 4: 10-Formyltetrahydrofolate <=> Tetrahydrofolate. Reaction R00943. No gene is listed for this step.

Reaction sequence 93 (genes listed for only part of it)
Step 1: Pyruvate <=> (R)-2-Methylmalate. Reaction R07399. No gene is listed for this step.
Step 2: (R)-2-Methylmalate <=> 2-Methylmaleate. (R)-2-Methylmalate <=> 2-Methylmaleate + H2O (R03896, EC 4.2.1.35). Catalysed by 3-isopropylmalate/(R)-2-methylmalate dehydratase large subunit: leuC; 3-isopropylmalate/(R)-2-methylmalate dehydratase small subunit: leuD.
Step 3: 2-Methylmaleate <=> D-erythro-3-Methylmalate. 2-Methylmaleate + H2O <=> D-erythro-3-Methylmalate (R03898, EC 4.2.1.35). Catalysed by 3-isopropylmalate/(R)-2-methylmalate dehydratase large subunit: leuC; 3-isopropylmalate/(R)-2-methylmalate dehydratase small subunit: leuD.
Step 4: D-erythro-3-Methylmalate <=> 2-Oxobutanoate. 2-Oxobutanoate + CO2 + NADH + H+ <=> D-erythro-3-Methylmalate + NAD+ (R00994, EC 1.1.1.85). Catalysed by 3-isopropylmalate dehydrogenase: leuB.

Reaction sequence 94 (genes listed for only part of it)
Step 1: D-Glucose 1-phosphate <=> ADP-glucose. Reaction R00948. No gene is listed for this step.
Step 2: ADP-glucose <=> Amylose. ADP-glucose + Amylose <=> ADP + Amylose (R02421, EC 2.4.1.21). Catalysed by starch synthase: glgA (G5J76_12480).
Step 3: Amylose <=> Starch (R02110, EC 2.4.1.18). Catalysed by 1,4-alpha-glucan branching enzyme: glgB (G5J76_12455).
Step 4: Starch <=> Maltodextrin. Starch + n H2O <=> (n+1) Maltodextrin (R11261, EC 3.2.1.68). Catalysed by isoamylase: glgX (G5J76_12465).
Step 5: Maltodextrin <=> 1-alpha-D-[(1->4)-alpha-D-Glucosyl](n-1)-alpha-D-glucopyranoside. Reaction R01824. No gene is listed for this step.
Step 6: 1-alpha-D-[(1->4)-alpha-D-Glucosyl](n-1)-alpha-D-glucopyranoside <=> alpha,alpha-Trehalose. Reaction R11256. No gene is listed for this step.

Reaction sequence 95 (genes listed for only part of it)
Step 1: 5-(2-Hydroxyethyl)-4-methylthiazole <=> 4-Methyl-5-(2-phosphooxyethyl)thiazole. Reaction R04448. No gene is listed for this step.
Step 2: New starting compound: 4-Amino-5-hydroxymethyl-2-methylpyrimidine <=> 4-Amino-2-methyl-5-(phosphooxymethyl)pyrimidine. ATP + 4-Amino-5-hydroxymethyl-2-methylpyrimidine <=> ADP + 4-Amino-2-methyl-5-(phosphooxymethyl)pyrimidine (R03471, EC 2.7.1.49). Catalysed by hydroxymethylpyrimidine/phosphomethylpyrimidine kinase: G5J76_06010.
Step 3: 4-Amino-2-methyl-5-(phosphooxymethyl)pyrimidine <=> 4-Amino-5-hydroxymethyl-2-methylpyrimidine diphosphate. Reaction R04509 (G5J76_06010), as in step 7 of reaction sequence 78.
Step 4: 4-Amino-5-hydroxymethyl-2-methylpyrimidine diphosphate + 4-Methyl-5-(2-phosphooxyethyl)thiazole <=> Thiamin monophosphate. 4-Amino-5-hydroxymethyl-2-methylpyrimidine diphosphate + 4-Methyl-5-(2-phosphooxyethyl)thiazole <=> Diphosphate + Thiamin monophosphate (R03223, EC 2.5.1.3). Catalysed by thiamine-phosphate pyrophosphorylase: G5J76_06005.

Reaction sequence 96 (genes listed for only part of it)
Step 1: Triacylglycerol <=> 1,2-Diacyl-sn-glycerol. Triacylglycerol + H2O <=> 1,2-Diacyl-sn-glycerol + Fatty acid (R02250, EC 3.1.1.3). Catalysed by triacylglycerol lipase: G5J76_13670.
Step 2: 1,2-Diacyl-sn-glycerol <=> 1-Acylglycerol. 1,2-Diacyl-sn-glycerol + H2O <=> 1-Acylglycerol + Fatty acid (R02687, EC 3.1.1.3). Catalysed by triacylglycerol lipase: G5J76_13670.
Step 3: 1-Acylglycerol <=> Glycerol. Reaction R01351. No gene is listed for this step.

Reaction sequence 97 (genes listed for only part of it)
Step 1: D-Galactose <=> alpha-D-Galactose (R10619, EC 5.1.3.3). Catalysed by aldose 1-epimerase: G5J76_11180.
Step 2: alpha-D-Galactose <=> alpha-D-Galactose 1-phosphate. Reaction R01092. No gene is listed for this step.
Step 3: alpha-D-Galactose 1-phosphate + UDP-glucose <=> UDP-alpha-D-galactose + D-Glucose 1-phosphate. Reaction R00955. No gene is listed for this step.
Step 4: UDP-alpha-D-galactose <=> UDP-glucose. UDP-glucose <=> UDP-alpha-D-galactose (R00291, EC 5.1.3.2). Catalysed by UDP-glucose 4-epimerase: G5J76_05645.

Reaction sequence 98
Step 1: Starch <=> D-Glucose 1-phosphate. Starch + Orthophosphate <=> Amylose + D-Glucose 1-phosphate (R02111, EC 2.4.1.1). Catalysed by glycogen phosphorylase: G5J76_01645; 4-alpha-glucanotransferase: malQ (G5J76_12475).
Step 2: D-Glucose 1-phosphate <=> D-Glucose 6-phosphate (R08639, EC 5.4.2.2). Catalysed by phosphoglucomutase: G5J76_15710; phosphomannomutase / phosphoglucomutase: G5J76_03725.

Reaction sequence 99 (genes listed for only part of it)
Step 1: Sedoheptulose 7-phosphate <=> D-glycero-alpha-D-manno-Heptose 7-phosphate (R09769, EC 5.3.1.28). Catalysed by D-sedoheptulose 7-phosphate isomerase: G5J76_06945.
Step 2: D-glycero-alpha-D-manno-Heptose 7-phosphate <=> D-glycero-alpha-D-manno-Heptose 1,7-bisphosphate. Reaction R09770. No gene is listed for this step.
Step 3: D-glycero-alpha-D-manno-Heptose 1,7-bisphosphate <=> D-glycero-alpha-D-manno-Heptose 1-phosphate. D-glycero-alpha-D-manno-Heptose 1,7-bisphosphate + H2O <=> D-glycero-alpha-D-manno-Heptose 1-phosphate + Orthophosphate (R09771, EC 3.1.3.83). Catalysed by D-glycero-D-manno-heptose 1,7-bisphosphate phosphatase: gmhB.
Step 4: D-glycero-alpha-D-manno-Heptose 1-phosphate <=> GDP-D-glycero-alpha-D-manno-heptose. Reaction R09772. No gene is listed for this step.

Reaction sequence 100 (genes listed for only part of it)
Step 1: S,S-Dimethyl-beta-propiothetin <=> 3-(Methylthio)propanoate. Reaction R10333. No gene is listed for this step.
Step 2: 3-(Methylthio)propanoate <=> 3-(Methylthio)propanoyl-CoA. ATP + 3-(Methylthio)propanoate + CoA <=> AMP + Diphosphate + 3-(Methylthio)propanoyl-CoA (R10820, EC 6.2.1.44). Catalysed by 3-(methylthio)propionyl---CoA ligase: G5J76_15545.
Step 3: 3-(Methylthio)propanoyl-CoA <=> 3-(Methylthio)acryloyl-CoA. 3-(Methylthio)propanoyl-CoA + Acceptor <=> 3-(Methylthio)acryloyl-CoA + Reduced acceptor (R11130, EC 1.3.99.41). Catalysed by 3-(methylsulfanyl)propanoyl-CoA dehydrogenase: G5J76_04995, G5J76_05000, G5J76_15550.
Step 4: 3-(Methylthio)acryloyl-CoA <=> Methanethiol + Acetaldehyde. Reaction R10936. No gene is listed for this step.

Further reactions
  3-Oxopropanoate <=> 3-Hydroxypropanoate. 3-Hydroxypropanoate + NADP+ <=> 3-Oxopropanoate + NADPH + H+ (R09289, EC 1.1.1.-). Catalysed by 3-hydroxy acid dehydrogenase / malonic semialdehyde reductase: G5J76_00600.
  3-Hydroxypropionyl-CoA <=> Propenoyl-CoA. 3-Hydroxypropionyl-CoA <=> Propenoyl-CoA + H2O (R03045, EC 4.2.1.17). Catalysed by enoyl-CoA hydratase: G5J76_13550, G5J76_13630; 3-hydroxyacyl-CoA dehydrogenase / enoyl-CoA hydratase / 3-hydroxybutyryl-CoA epimerase / enoyl-CoA isomerase: fadB.
  (3S)-Citramalyl-CoA <=> Acetyl-CoA + Pyruvate (R00237, EC 4.1.3.25). Catalysed by (S)-citramalyl-CoA lyase: G5J76_13810.
  3-Oxo-OPC8-CoA <=> OPC6-CoA. OPC6-CoA + Acetyl-CoA <=> CoA + 3-Oxo-OPC8-CoA (R07891, EC 2.3.1.16). Catalysed by acetyl-CoA acyltransferase: G5J76_12710, fadA, G5J76_12690.
  3-Oxo-OPC6-CoA <=> OPC4-CoA. OPC4-CoA + Acetyl-CoA <=> CoA + 3-Oxo-OPC6-CoA (R07895, EC 2.3.1.16). Catalysed by acetyl-CoA acyltransferase: G5J76_12710, fadA, G5J76_12690.
  3-Oxo-OPC4-CoA <=> (+)-7-Isojasmonic acid CoA. (+)-7-Isojasmonic acid CoA + Acetyl-CoA <=> CoA + 3-Oxo-OPC4-CoA (R07899, EC 2.3.1.16). Catalysed by acetyl-CoA acyltransferase: G5J76_12710, fadA, G5J76_12690.
  (R)-3-Hydroxybutanoyl-CoA <=> Crotonoyl-CoA. (R)-3-Hydroxybutanoyl-CoA <=> Crotonoyl-CoA + H2O (R03027, EC 4.2.1.55). Catalysed by 3-hydroxybutyryl-CoA dehydratase: G5J76_21110.
  2-Oxoglutarate <=> L-Glutamate. L-Glutamate + NADP+ + H2O <=> 2-Oxoglutarate + Ammonia + NADPH + H+ (R00248, EC 1.4.1.13, 1.4.1.4). Catalysed by glutamate dehydrogenase (NADP+): gdhA (G5J76_06325); glutamate synthase (NADPH) large chain: gltB (G5J76_01300); glutamate synthase (NADPH) small chain: G5J76_01295.
  D-Erythrose 4-phosphate + Glycerone phosphate <=> Sedoheptulose 1,7-bisphosphate. Sedoheptulose 1,7-bisphosphate <=> Glycerone phosphate + D-Erythrose 4-phosphate (R01829, EC 4.1.2.13). Catalysed by fructose-bisphosphate aldolase, class II: fba.
  5'-Methylthioadenosine <=> S-Methyl-5-thio-D-ribose 1-phosphate. 5'-Methylthioadenosine + Orthophosphate <=> Adenine + S-Methyl-5-thio-D-ribose 1-phosphate (R01402, EC 2.4.2.28). Catalysed by purine-nucleoside/S-methyl-5'-thioadenosine phosphorylase / adenosine deaminase: pgeF.
  S-Methyl-5-thio-D-ribose 1-phosphate <=> S-Methyl-5-thio-D-ribulose 1-phosphate (R04420, EC 5.3.1.23). Catalysed by methylthioribose-1-phosphate isomerase: mtnA (G5J76_11530).
  1,2-Dihydroxy-5-(methylthio)pent-1-en-3-one <=> 4-Methylthio-2-oxobutanoic acid. 1,2-Dihydroxy-5-(methylthio)pent-1-en-3-one + Oxygen <=> 4-Methylthio-2-oxobutanoic acid + Formate (R07364, EC 1.13.11.54). Catalysed by 1,2-dihydroxy-3-keto-5-methylthiopentene dioxygenase: G5J76_18475.
  4-Methylthio-2-oxobutanoic acid <=> L-Methionine. 4-Methylthio-2-oxobutanoic acid + L-Glutamate <=> L-Methionine + 2-Oxoglutarate (R07396, EC 2.6.1.57). Catalysed by aromatic-amino-acid transaminase: G5J76_17550.
  trans-Anhydromevalonate 5-phosphate <=> Isopentenyl phosphate. trans-Anhydromevalonate 5-phosphate <=> Isopentenyl phosphate + CO2 (R12895, EC 4.1.1.126). Catalysed by flavin prenyltransferase: G5J76_05820.
  Phosphoenolpyruvate <=> Pyruvate. ATP + Pyruvate <=> ADP + Phosphoenolpyruvate (R00200, EC 2.7.1.40). Catalysed by pyruvate kinase: pyk (G5J76_20440).
  1,4-Dihydroxy-2-naphthoyl-CoA <=> 1,4-Dihydroxy-2-naphthoate. 1,4-Dihydroxy-2-naphthoyl-CoA + H2O <=> 1,4-Dihydroxy-2-naphthoate + CoA (R07262, EC 3.1.2.28). Catalysed by 1,4-dihydroxy-2-naphthoyl-CoA hydrolase: G5J76_19440.
  Hydroxypyruvate <=> D-Glycerate. D-Glycerate + NAD+ <=> Hydroxypyruvate + NADH + H+ (R01388, EC 1.1.1.29, 1.1.1.81). Catalysed by glycerate dehydrogenase: G5J76_06855; glyoxylate/hydroxypyruvate/2-ketogluconate reductase: G5J76_22350; glyoxylate/hydroxypyruvate reductase: G5J76_15080.
  D-Glycerate <=> 2-Phospho-D-glycerate. D-Glycerate + ATP <=> 2-Phospho-D-glycerate + ADP (R08572, EC 2.7.1.165). Catalysed by glycerate 2-kinase: G5J76_14790.
  2-Phosphoglycolate <=> Glycolate. 2-Phosphoglycolate + H2O <=> Glycolate + Orthophosphate (R01334, EC 3.1.3.18). Catalysed by phosphoglycolate phosphatase: G5J76_03445, G5J76_05260, G5J76_09595.
  Glycolate + Oxygen <=> Glyoxylate + Hydrogen peroxide (R00475, EC 1.1.3.15). Catalysed by glycolate dehydrogenase FAD-linked subunit: glcD (G5J76_16345); glycolate dehydrogenase FAD-binding subunit: glcE (G5J76_16350); glycolate dehydrogenase iron-sulfur subunit: glcF (G5J76_16355).
  Glyoxylate + L-Glutamate <=> 2-Oxoglutarate + Glycine. Glycine + 2-Oxoglutarate <=> Glyoxylate + L-Glutamate (R00372, EC 2.6.1.-). Catalysed by 2-aminoadipate transaminase: G5J76_18545.
  Glyoxylate <=> Glycine. L-Alanine + Glyoxylate <=> Pyruvate + Glycine (R00369, EC 2.6.1.-). Catalysed by 2-aminoadipate transaminase: G5J76_18545.
  Hydroxypyruvate <=> D-Glycerate. D-Glycerate + NADP+ <=> Hydroxypyruvate + NADPH + H+ (R01392, EC 1.1.1.79, 1.1.1.81). Catalysed by glyoxylate/hydroxypyruvate/2-ketogluconate reductase: G5J76_22350; glyoxylate/hydroxypyruvate reductase: G5J76_15080.
  Uridine <=> alpha-D-Ribose 1-phosphate. Uridine + Orthophosphate <=> Uracil + alpha-D-Ribose 1-phosphate (R01876, EC 2.4.2.2). Catalysed by purine/pyrimidine-nucleoside phosphorylase: G5J76_11890.
  D-Ribulose 1-phosphate <=> Glycerone phosphate. D-Ribulose 1-phosphate <=> Glycerone phosphate + Glycolaldehyde (R12696, EC 4.1.2.17). Catalysed by L-fuculose-phosphate aldolase: G5J76_17490.
  Demethylmenaquinol <=> Menaquinol. Demethylmenaquinol + S-Adenosyl-L-methionine <=> Menaquinol + S-Adenosyl-L-homocysteine (R09736, EC 2.1.1.163). Catalysed by demethylmenaquinone methyltransferase / 2-methoxy-6-polyprenyl-1,4-benzoquinol methylase: ubiE.
  D-Xylulose <=> D-Xylulose 5-phosphate. ATP + D-Xylulose <=> ADP + D-Xylulose 5-phosphate (R01639, EC 2.7.1.17). Catalysed by xylulokinase: xylB (G5J76_14510).
  5-Carboxy-2-pentenoyl-CoA <=> (3S)-3-Hydroxyadipyl-CoA. 5-Carboxy-2-pentenoyl-CoA + H2O <=> (3S)-3-Hydroxyadipyl-CoA (R06942, EC 4.2.1.17). Catalysed by enoyl-CoA hydratase: G5J76_13550, G5J76_13630; 3-hydroxyacyl-CoA dehydrogenase / enoyl-CoA hydratase / 3-hydroxybutyryl-CoA epimerase / enoyl-CoA isomerase: fadB.
  (3S)-3-Hydroxyadipyl-CoA <=> 3-Oxoadipyl-CoA. (3S)-3-Hydroxyadipyl-CoA + NAD+ <=> 3-Oxoadipyl-CoA + NADH + H+ (R06941, EC 1.1.1.35). Catalysed by 3-hydroxyacyl-CoA dehydrogenase / enoyl-CoA hydratase / 3-hydroxybutyryl-CoA epimerase / enoyl-CoA isomerase: fadB.
  3-Oxoadipyl-CoA <=> Succinyl-CoA. Succinyl-CoA + Acetyl-CoA <=> CoA + 3-Oxoadipyl-CoA (R00829, EC 2.3.1.16). Catalysed by acetyl-CoA acyltransferase: G5J76_12710, fadA, G5J76_12690.
  Coproporphyrin III <=> Fe-coproporphyrin III. Fe-coproporphyrin III + 2 H+ <=> Coproporphyrin III + Fe2+ (R11329, EC 4.99.1.9). Catalysed by protoporphyrin/coproporphyrin ferrochelatase: hemH.

Name of this pathway: Metabolic pathways - Pseudomonas psychrophila
KEGG pathway ppsh01100
